# Metabolic pathways - Leptotrichia trevisanii (part 3 of 5)
KEGG pathway lte01100
Organism: Leptotrichia trevisanii (Prokaryotes > Bacteria > Fusobacteriota > Leptotrichia)
Derived from the reference map by orthology, which does not show that the pathway is active here.
Only part of this genome's gene assignments is listed here.

## Riboflavin biosynthesis, plants and bacteria, GTP => riboflavin/FMN/FAD (module M00125, partly present)
(9) FMN <=> FAD. ATP + FMN <=> Diphosphate + FAD (R00161, EC 2.7.7.2). Catalysed by riboflavin kinase / FMN adenylyltransferase: JMUB4039_1319.

## Lysine biosynthesis, acetyl-DAP pathway, aspartate => lysine (module M00525, partly present)
(1) L-Aspartate <=> 4-Phospho-L-aspartate. Reaction R00480 (JMUB4039_0926, JMUB4039_1480), as in step 1 of module M00018.
(2) 4-Phospho-L-aspartate <=> L-Aspartate 4-semialdehyde. Reaction R02291 (JMUB4039_1639), as in step 2 of module M00018.
(3) L-Aspartate 4-semialdehyde <=> (2S,4S)-4-Hydroxy-2,3,4,5-tetrahydrodipicolinate. L-Aspartate 4-semialdehyde + Pyruvate <=> (2S,4S)-4-Hydroxy-2,3,4,5-tetrahydrodipicolinate + H2O (R10147, EC 4.3.3.7). Catalysed by 4-hydroxy-tetrahydrodipicolinate synthase: JMUB4039_0923.
(4) (2S,4S)-4-Hydroxy-2,3,4,5-tetrahydrodipicolinate <=> 2,3,4,5-Tetrahydrodipicolinate. 2,3,4,5-Tetrahydrodipicolinate + NAD+ + H2O <=> (2S,4S)-4-Hydroxy-2,3,4,5-tetrahydrodipicolinate + NADH + H+ (R04198, EC 1.17.1.8). Catalysed by 4-hydroxy-tetrahydrodipicolinate reductase: JMUB4039_1680. Alternatively: 2,3,4,5-Tetrahydrodipicolinate + NADP+ + H2O <=> (2S,4S)-4-Hydroxy-2,3,4,5-tetrahydrodipicolinate + NADPH + H+ (R04199, EC 1.17.1.8). Catalysed by 4-hydroxy-tetrahydrodipicolinate reductase: JMUB4039_1680.
(5) 2,3,4,5-Tetrahydrodipicolinate <=> N-Acetyl-L-2-amino-6-oxopimelate. 2,3,4,5-Tetrahydrodipicolinate + Acetyl-CoA + H2O <=> N-Acetyl-L-2-amino-6-oxopimelate + CoA (R04364, EC 2.3.1.89). Catalysed by tetrahydrodipicolinate N-acetyltransferase: JMUB4039_0335.
(6) N-Acetyl-L-2-amino-6-oxopimelate <=> N6-Acetyl-LL-2,6-diaminoheptanedioate. Reaction R04467.
(7) N6-Acetyl-LL-2,6-diaminoheptanedioate <=> LL-2,6-Diaminoheptanedioate. Reaction R02733.
(8) LL-2,6-Diaminoheptanedioate <=> meso-2,6-Diaminoheptanedioate (R02735, EC 5.1.1.7). Catalysed by diaminopimelate epimerase: JMUB4039_0924.
(9) meso-2,6-Diaminoheptanedioate <=> L-Lysine. meso-2,6-Diaminoheptanedioate <=> L-Lysine + CO2 (R00451, EC 4.1.1.20). Catalysed by diaminopimelate decarboxylase: JMUB4039_0927.

## Siroheme biosynthesis, glutamyl-tRNA => siroheme (module M00846, partly present)
(1) L-Glutamyl-tRNA(Glu) <=> (S)-4-Amino-5-oxopentanoate. L-Glutamyl-tRNA(Glu) + NADPH + H+ <=> (S)-4-Amino-5-oxopentanoate + tRNA(Glu) + NADP+ (R04109, EC 1.2.1.70). Catalysed by glutamyl-tRNA reductase: JMUB4039_2419.
(2) (S)-4-Amino-5-oxopentanoate <=> 5-Aminolevulinate. 5-Aminolevulinate <=> (S)-4-Amino-5-oxopentanoate (R02272, EC 5.4.3.8). Catalysed by glutamate-1-semialdehyde 2,1-aminomutase: JMUB4039_0670.
(3) 5-Aminolevulinate <=> Porphobilinogen. 2 5-Aminolevulinate <=> Porphobilinogen + 2 H2O (R00036, EC 4.2.1.24). Catalysed by porphobilinogen synthase: JMUB4039_0379.
(4) Porphobilinogen <=> Hydroxymethylbilane. 4 Porphobilinogen + H2O <=> Hydroxymethylbilane + 4 Ammonia (R00084, EC 2.5.1.61). Catalysed by hydroxymethylbilane synthase: hemC (JMUB4039_2420).
(5) Hydroxymethylbilane <=> Uroporphyrinogen III. Hydroxymethylbilane <=> Uroporphyrinogen III + H2O (R03165, EC 4.2.1.75). Catalysed by uroporphyrinogen III methyltransferase / synthase: JMUB4039_2421.
(6) Uroporphyrinogen III <=> Precorrin 2. Reaction R03194 (JMUB4039_2421), as in step 1 of module M00924.
(7) Precorrin 2 <=> Sirohydrochlorin. Reaction R03947 (JMUB4039_0378), as in step 2 of module M00924.
(8) Sirohydrochlorin <=> Siroheme. Reaction R02864.

## Cobalamin biosynthesis, aerobic, uroporphyrinogen III => precorrin 2 => cobyrinate a,c-diamide (module M00925, partly present)
(1) Uroporphyrinogen III <=> Precorrin 2. Reaction R03194 (JMUB4039_2421), as in step 1 of module M00924.
(2) Precorrin 2 <=> Precorrin 3A. S-Adenosyl-L-methionine + Precorrin 2 <=> S-Adenosyl-L-homocysteine + Precorrin 3A + H+ (R03948, EC 2.1.1.130). Catalysed by precorrin-2/cobalt-factor-2 C20-methyltransferase: JMUB4039_2374.
(3) Precorrin 3A <=> Precorrin 3B. Reaction R05217.
(4) Precorrin 3B <=> Precorrin 4. S-Adenosyl-L-methionine + Precorrin 3B <=> S-Adenosyl-L-homocysteine + Precorrin 4 (R05180, EC 2.1.1.131). Catalysed by precorrin-3B C17-methyltransferase / cobalt-factor III methyltransferase: JMUB4039_0480.
(5) Precorrin 4 <=> Precorrin 5. S-Adenosyl-L-methionine + Precorrin 4 <=> S-Adenosyl-L-homocysteine + Precorrin 5 (R05181, EC 2.1.1.133). Catalysed by precorrin-4/cobalt-precorrin-4 C11-methyltransferase: JMUB4039_2367.
(6) Precorrin 5 <=> Precorrin 6X. Reaction R05219.
(7) Precorrin 6X <=> Precorrin 6Y. Precorrin 6Y + NADP+ <=> Precorrin 6X + NADPH + H+ (R05150, EC 1.3.1.54). Catalysed by precorrin-6A/cobalt-precorrin-6A reductase: JMUB4039_2144.
(8) Precorrin 6Y <=> Precorrin 8X. Reaction R05149.
(9) Precorrin 8X <=> Hydrogenobyrinate (R05177, EC 5.4.99.61). Catalysed by precorrin-8X/cobalt-precorrin-8 methylmutase: JMUB4039_2378.
(10) Hydrogenobyrinate <=> Hydrogenobyrinate a,c diamide. Hydrogenobyrinate + 2 L-Glutamine + 2 ATP + 2 H2O <=> Hydrogenobyrinate a,c diamide + 2 Orthophosphate + 2 L-Glutamate + 2 ADP (R05224, EC 6.3.5.9). Catalysed by cobyrinic acid a,c-diamide synthase: JMUB4039_2379.
(11) Hydrogenobyrinate a,c diamide <=> Cob(II)yrinate a,c diamide. Reaction R05227.

## Shikimate pathway, phosphoenolpyruvate + erythrose-4P => chorismate (module M00022, partly present)
(1) Phosphoenolpyruvate + D-Erythrose 4-phosphate <=> 2-Dehydro-3-deoxy-D-arabino-heptonate 7-phosphate. Phosphoenolpyruvate + D-Erythrose 4-phosphate + H2O <=> 2-Dehydro-3-deoxy-D-arabino-heptonate 7-phosphate + Orthophosphate (R01826, EC 2.5.1.54). Catalysed by 3-deoxy-7-phosphoheptulonate synthase: JMUB4039_0346.
(2) 2-Dehydro-3-deoxy-D-arabino-heptonate 7-phosphate <=> 3-Dehydroquinate. 2-Dehydro-3-deoxy-D-arabino-heptonate 7-phosphate <=> 3-Dehydroquinate + Orthophosphate (R03083, EC 4.2.3.4). Catalysed by 3-dehydroquinate synthase: JMUB4039_0350.
(3) 3-Dehydroquinate <=> 3-Dehydroshikimate. 3-Dehydroquinate <=> 3-Dehydroshikimate + H2O (R03084, EC 4.2.1.10). Catalysed by 3-dehydroquinate dehydratase II: JMUB4039_1830.
(4) 3-Dehydroshikimate <=> Shikimate. Reaction R02413.
(5) Shikimate <=> Shikimate 3-phosphate. ATP + Shikimate <=> ADP + Shikimate 3-phosphate (R02412, EC 2.7.1.71). Catalysed by shikimate kinase: JMUB4039_1829.
(6) Shikimate 3-phosphate <=> 5-O-(1-Carboxyvinyl)-3-phosphoshikimate. Phosphoenolpyruvate + Shikimate 3-phosphate <=> Orthophosphate + 5-O-(1-Carboxyvinyl)-3-phosphoshikimate (R03460, EC 2.5.1.19). Catalysed by 3-phosphoshikimate 1-carboxyvinyltransferase: JMUB4039_0356.
(7) 5-O-(1-Carboxyvinyl)-3-phosphoshikimate <=> Chorismate. 5-O-(1-Carboxyvinyl)-3-phosphoshikimate <=> Chorismate + Orthophosphate (R01714, EC 4.2.3.5). Catalysed by chorismate synthase: JMUB4039_0357.

## De novo pyrimidine biosynthesis, glutamine (+ PRPP) => UMP (module M00051, partly present)
(1) L-Glutamine <=> Carbamoyl phosphate. 2 ATP + L-Glutamine + HCO3- + H2O <=> 2 ADP + Orthophosphate + L-Glutamate + Carbamoyl phosphate (R00575, EC 6.3.5.5). Catalysed by carbamoyl-phosphate synthase large subunit: carB (JMUB4039_0990); carbamoyl-phosphate synthase small subunit: JMUB4039_0989.
(2) Carbamoyl phosphate <=> N-Carbamoyl-L-aspartate. Carbamoyl phosphate + L-Aspartate <=> Orthophosphate + N-Carbamoyl-L-aspartate (R01397, EC 2.1.3.2). Catalysed by aspartate carbamoyltransferase catalytic subunit: JMUB4039_1121.
(3) N-Carbamoyl-L-aspartate <=> (S)-Dihydroorotate. (S)-Dihydroorotate + H2O <=> N-Carbamoyl-L-aspartate (R01993, EC 3.5.2.3). Catalysed by dihydroorotase: JMUB4039_1126.
(4) (S)-Dihydroorotate <=> Orotate. (S)-Dihydroorotate + Fumarate <=> Orotate + Succinate (R01867, EC 1.3.98.1). Catalysed by dihydroorotate dehydrogenase (fumarate): JMUB4039_0312.
(5) Orotate + 5-Phospho-alpha-D-ribose 1-diphosphate <=> Orotidine 5'-phosphate. Orotidine 5'-phosphate + Diphosphate <=> Orotate + 5-Phospho-alpha-D-ribose 1-diphosphate (R01870, EC 2.4.2.10). Catalysed by orotate phosphoribosyltransferase: JMUB4039_1127.
(6) Orotidine 5'-phosphate <=> UMP. Orotidine 5'-phosphate <=> UMP + CO2 (R00965, EC 4.1.1.23). Catalysed by orotidine-5'-phosphate decarboxylase: JMUB4039_1124.

## Pimeloyl-ACP biosynthesis, BioC-BioH pathway, malonyl-ACP => pimeloyl-ACP (module M00572, partly present)
(1) Malonyl-[acyl-carrier protein] <=> Malonyl-[acp] methyl ester. Reaction R09543.
(2) Malonyl-[acp] methyl ester <=> 3-Ketoglutaryl-[acp] methyl ester. Malonyl-[acp] methyl ester + Malonyl-[acyl-carrier protein] <=> 3-Ketoglutaryl-[acp] methyl ester + CO2 + Acyl-carrier protein (R10115, EC 2.3.1.179). Catalysed by 3-oxoacyl-[acyl-carrier-protein] synthase II: JMUB4039_0880.
(3) 3-Ketoglutaryl-[acp] methyl ester <=> 3-Hydroxyglutaryl-[acp] methyl ester. 3-Ketoglutaryl-[acp] methyl ester + NADPH + H+ <=> 3-Hydroxyglutaryl-[acp] methyl ester + NADP+ (R10116, EC 1.1.1.100). Catalysed by 3-oxoacyl-[acyl-carrier protein] reductase: JMUB4039_0360, JMUB4039_1809.
(4) 3-Hydroxyglutaryl-[acp] methyl ester <=> Enoylglutaryl-[acp] methyl ester. 3-Hydroxyglutaryl-[acp] methyl ester <=> Enoylglutaryl-[acp] methyl ester + H2O (R10117, EC 4.2.1.59). Catalysed by 3-hydroxyacyl-[acyl-carrier-protein] dehydratase: JMUB4039_1278.
(5) Enoylglutaryl-[acp] methyl ester <=> Glutaryl-[acp] methyl ester. Reaction R10118.
(6) Glutaryl-[acp] methyl ester <=> 3-Ketopimeloyl-[acp] methyl ester. Glutaryl-[acp] methyl ester + Malonyl-[acyl-carrier protein] <=> 3-Ketopimeloyl-[acp] methyl ester + CO2 + Acyl-carrier protein (R10119, EC 2.3.1.179). Catalysed by 3-oxoacyl-[acyl-carrier-protein] synthase II: JMUB4039_0880.
(7) 3-Ketopimeloyl-[acp] methyl ester <=> 3-Hydroxypimeloyl-[acp] methyl ester. 3-Ketopimeloyl-[acp] methyl ester + NADPH + H+ <=> 3-Hydroxypimeloyl-[acp] methyl ester + NADP+ (R10120, EC 1.1.1.100). Catalysed by 3-oxoacyl-[acyl-carrier protein] reductase: JMUB4039_0360, JMUB4039_1809.
(8) 3-Hydroxypimeloyl-[acp] methyl ester <=> Enoylpimeloyl-[acp] methyl ester. 3-Hydroxypimeloyl-[acp] methyl ester <=> Enoylpimeloyl-[acp] methyl ester + H2O (R10121, EC 4.2.1.59). Catalysed by 3-hydroxyacyl-[acyl-carrier-protein] dehydratase: JMUB4039_1278.
(9) Enoylpimeloyl-[acp] methyl ester <=> Pimeloyl-[acyl-carrier protein] methyl ester. Reaction R10122.
(10) Pimeloyl-[acyl-carrier protein] methyl ester <=> Pimeloyl-[acyl-carrier protein]. Reaction R09725.

## C5 isoprenoid biosynthesis, mevalonate pathway (module M00095, partly present)
(1) Acetyl-CoA <=> Acetoacetyl-CoA. Reaction R00238.
(2) Acetoacetyl-CoA + Acetyl-CoA <=> (S)-3-Hydroxy-3-methylglutaryl-CoA. (S)-3-Hydroxy-3-methylglutaryl-CoA + CoA <=> Acetyl-CoA + H2O + Acetoacetyl-CoA (R01978, EC 2.3.3.10). Catalysed by hydroxymethylglutaryl-CoA synthase: JMUB4039_1474.
(3) (S)-3-Hydroxy-3-methylglutaryl-CoA <=> (R)-Mevalonate. Reaction R02082.
(4) (R)-Mevalonate <=> (R)-5-Phosphomevalonate. ATP + (R)-Mevalonate <=> ADP + (R)-5-Phosphomevalonate (R02245, EC 2.7.1.36). Catalysed by mevalonate kinase: JMUB4039_0129.
(5) (R)-5-Phosphomevalonate <=> (R)-5-Diphosphomevalonate. ATP + (R)-5-Phosphomevalonate <=> ADP + (R)-5-Diphosphomevalonate (R03245, EC 2.7.4.2). Catalysed by phosphomevalonate kinase: JMUB4039_1796.
(6) (R)-5-Diphosphomevalonate <=> Isopentenyl diphosphate. ATP + (R)-5-Diphosphomevalonate <=> ADP + Orthophosphate + Isopentenyl diphosphate + CO2 (R01121, EC 4.1.1.33). Catalysed by diphosphomevalonate decarboxylase: JMUB4039_0130.
(7) Isopentenyl diphosphate <=> Dimethylallyl diphosphate (R01123, EC 5.3.3.2). Catalysed by isopentenyl-diphosphate Delta-isomerase: JMUB4039_1797.

## Guanine ribonucleotide biosynthesis, IMP => GDP,GTP (module M00050, partly present)
(1) IMP <=> Xanthosine 5'-phosphate. IMP + NAD+ + H2O <=> Xanthosine 5'-phosphate + NADH + H+ (R01130, EC 1.1.1.205). Catalysed by IMP dehydrogenase: JMUB4039_1808.
(2) Xanthosine 5'-phosphate <=> GMP. ATP + Xanthosine 5'-phosphate + Ammonia <=> AMP + Diphosphate + GMP (R01230, EC 6.3.5.2). Catalysed by GMP synthase (glutamine-hydrolysing): JMUB4039_0314, JMUB4039_2039. Alternatively: ATP + Xanthosine 5'-phosphate + L-Glutamine + H2O <=> AMP + Diphosphate + GMP + L-Glutamate (R01231, EC 6.3.5.2). Catalysed by GMP synthase (glutamine-hydrolysing): JMUB4039_0314, JMUB4039_2039.
(3) GMP <=> GDP. ATP + GMP <=> ADP + GDP (R00332, EC 2.7.4.8). Catalysed by guanylate kinase: gmk (JMUB4039_1993).
(4) GDP <=> GTP. Reaction R00330.

## Deoxyribonucleotide biosynthesis, ADP/GDP/CDP/UDP => dATP/dGTP/dCTP/dUTP (module M00053, partly present)
(1) ADP <=> dADP. dADP + Thioredoxin disulfide + H2O <=> Thioredoxin + ADP (R02017, EC 1.17.4.1). Catalysed by ribonucleoside-diphosphate reductase alpha chain: JMUB4039_1434; ribonucleoside-diphosphate reductase beta chain: JMUB4039_1427.
(2) dADP <=> dATP. Reaction R01137.
(3) New starting compound: GDP <=> dGDP. dGDP + Thioredoxin disulfide + H2O <=> GDP + Thioredoxin (R02019, EC 1.17.4.1). Catalysed by ribonucleoside-diphosphate reductase alpha chain: JMUB4039_1434; ribonucleoside-diphosphate reductase beta chain: JMUB4039_1427.
(4) dGDP <=> dGTP. Reaction R01857.
(5) New starting compound: CDP <=> dCDP. dCDP + Thioredoxin disulfide + H2O <=> Thioredoxin + CDP (R02024, EC 1.17.4.1). Catalysed by ribonucleoside-diphosphate reductase alpha chain: JMUB4039_1434; ribonucleoside-diphosphate reductase beta chain: JMUB4039_1427.
(6) dCDP <=> dCTP. Reaction R02326.
(7) New starting compound: UDP <=> dUDP. dUDP + Thioredoxin disulfide + H2O <=> Thioredoxin + UDP (R02018, EC 1.17.4.1). Catalysed by ribonucleoside-diphosphate reductase alpha chain: JMUB4039_1434; ribonucleoside-diphosphate reductase beta chain: JMUB4039_1427.
(8) dUDP <=> dUTP. Reaction R02331.

## ADP-LDmanHep biosynthesis, sedoheptulose-7P => ADP-LDmanHep (module M00064, partly present)
(1) Sedoheptulose 7-phosphate <=> D-glycero-beta-D-manno-Heptose 7-phosphate (R05645, EC 5.3.1.28). Catalysed by D-sedoheptulose 7-phosphate isomerase: JMUB4039_0858.
(2) D-glycero-beta-D-manno-Heptose 7-phosphate <=> D-glycero-beta-D-manno-Heptose 1,7-bisphosphate. ATP + D-glycero-beta-D-manno-Heptose 7-phosphate <=> ADP + D-glycero-beta-D-manno-Heptose 1,7-bisphosphate (R05646, EC 2.7.1.167). Catalysed by D-glycero-beta-D-manno-heptose-7-phosphate kinase: JMUB4039_1730.
(3) D-glycero-beta-D-manno-Heptose 1,7-bisphosphate <=> D-glycero-beta-D-manno-Heptose 1-phosphate. D-glycero-beta-D-manno-Heptose 1,7-bisphosphate + H2O <=> D-glycero-beta-D-manno-Heptose 1-phosphate + Orthophosphate (R05647, EC 3.1.3.82). Catalysed by D-glycero-D-manno-heptose 1,7-bisphosphate phosphatase: JMUB4039_0044.
(4) D-glycero-beta-D-manno-Heptose 1-phosphate <=> ADP-D-glycero-beta-D-manno-heptose. ATP + D-glycero-beta-D-manno-Heptose 1-phosphate <=> Diphosphate + ADP-D-glycero-beta-D-manno-heptose (R05644, EC 2.7.7.70). Catalysed by D-glycero-beta-D-manno-heptose 1-phosphate adenylyltransferase: JMUB4039_2225.
(5) ADP-D-glycero-beta-D-manno-heptose <=> ADP-L-glycero-beta-D-manno-heptose. Reaction R05176.

## Adenine ribonucleotide degradation, AMP => Urate (module M00958, partly present)
(1) AMP <=> IMP. Reaction R00181.
(2) IMP <=> Inosine. IMP + H2O <=> Inosine + Orthophosphate (R01126, EC 3.1.3.5). Catalysed by 5'-nucleotidase / UDP-sugar diphosphatase: JMUB4039_0329, JMUB4039_2188.
(3) From the substrate of step 1: AMP <=> Adenosine. AMP + H2O <=> Adenosine + Orthophosphate (R00183, EC 3.1.3.5). Catalysed by 5'-nucleotidase / UDP-sugar diphosphatase: JMUB4039_0329, JMUB4039_2188.
(4) Adenosine <=> Inosine. Adenosine + H2O <=> Inosine + Ammonia (R01560, EC 3.5.4.4). Catalysed by purine-nucleoside/S-methyl-5'-thioadenosine phosphorylase / adenosine deaminase: JMUB4039_0564.
(5) Inosine <=> Hypoxanthine. Inosine + Orthophosphate <=> Hypoxanthine + alpha-D-Ribose 1-phosphate (R01863, EC 2.4.2.1). Catalysed by purine-nucleoside phosphorylase: deoD (JMUB4039_1054); purine-nucleoside/S-methyl-5'-thioadenosine phosphorylase / adenosine deaminase: JMUB4039_0564.
(6) Hypoxanthine <=> Xanthine. Reaction R01768 or R01769.
(7) Xanthine <=> Urate. Reaction R02103 or R02107.

## Tyrosine biosynthesis, chorismate => HPP => tyrosine (module M00025, partly present)
(1) Chorismate <=> Prephenate (R01715, EC 5.4.99.5). Catalysed by chorismate mutase / prephenate dehydratase: JMUB4039_1823.
(2) Prephenate <=> 3-(4-Hydroxyphenyl)pyruvate. Prephenate + NAD+ <=> 3-(4-Hydroxyphenyl)pyruvate + CO2 + NADH + H+ (R01728, EC 1.3.1.12). Catalysed by prephenate dehydrogenase: JMUB4039_0348.
(3) 3-(4-Hydroxyphenyl)pyruvate <=> L-Tyrosine. L-Tyrosine + 2-Oxoglutarate <=> 3-(4-Hydroxyphenyl)pyruvate + L-Glutamate (R00734, EC 2.6.1.1, 2.6.1.9). Catalysed by aspartate aminotransferase: JMUB4039_1233; histidinol-phosphate aminotransferase: JMUB4039_1344.

## Adenine ribonucleotide biosynthesis, IMP => ADP,ATP (module M00049, partly present)
(1) IMP <=> N6-(1,2-Dicarboxyethyl)-AMP. GTP + IMP + L-Aspartate <=> GDP + Orthophosphate + N6-(1,2-Dicarboxyethyl)-AMP (R01135, EC 6.3.4.4). Catalysed by adenylosuccinate synthase: JMUB4039_0719.
(2) N6-(1,2-Dicarboxyethyl)-AMP <=> AMP. N6-(1,2-Dicarboxyethyl)-AMP <=> Fumarate + AMP (R01083, EC 4.3.2.2). Catalysed by adenylosuccinate lyase: JMUB4039_0725.
(3) AMP <=> ADP. ATP + AMP <=> 2 ADP (R00127, EC 2.7.4.3). Catalysed by adenylate kinase: JMUB4039_0271.
(4) ADP <=> ATP. Reaction R00331.

## Pyrimidine ribonucleotide biosynthesis, UMP => UDP/UTP,CDP/CTP (module M00052, partly present)
(1) UMP <=> UDP. ATP + UMP <=> ADP + UDP (R00158, EC 2.7.4.22). Catalysed by uridylate kinase: JMUB4039_1800.
(2) UDP <=> UTP. Reaction R00156.
(3) UTP <=> CTP. ATP + UTP + Ammonia <=> ADP + Orthophosphate + CTP (R00571, EC 6.3.4.2). Catalysed by CTP synthase: pyrG (JMUB4039_0194). Alternatively: ATP + UTP + L-Glutamine + H2O <=> ADP + Orthophosphate + CTP + L-Glutamate (R00573, EC 6.3.4.2). Catalysed by CTP synthase: pyrG.
(4) CTP <=> CDP. Reaction R00570.

## C4-dicarboxylic acid cycle, phosphoenolpyruvate carboxykinase type (module M00170, partly present)
(1) Phosphoenolpyruvate <=> Oxaloacetate. Orthophosphate + Oxaloacetate <=> H2O + Phosphoenolpyruvate + CO2 (R00345, EC 4.1.1.31). Catalysed by phosphoenolpyruvate carboxylase: JMUB4039_0386.
(2) Oxaloacetate <=> L-Aspartate. L-Aspartate + 2-Oxoglutarate <=> Oxaloacetate + L-Glutamate (R00355, EC 2.6.1.1). Catalysed by aspartate aminotransferase: JMUB4039_1233.
(3) L-Aspartate <=> Oxaloacetate. Reaction R00355 (JMUB4039_1233), as in step 2 of module M00170.
(4) Oxaloacetate <=> Phosphoenolpyruvate. ATP + Oxaloacetate <=> ADP + Phosphoenolpyruvate + CO2 (R00341, EC 4.1.1.49). Catalysed by phosphoenolpyruvate carboxykinase (ATP): JMUB4039_0042.

## Isoleucine biosynthesis, pyruvate => 2-oxobutanoate (module M00535, partly present)
(1) Pyruvate <=> (R)-2-Methylmalate. Reaction R07399.
(2) (R)-2-Methylmalate <=> 2-Methylmaleate. (R)-2-Methylmalate <=> 2-Methylmaleate + H2O (R03896, EC 4.2.1.35). Catalysed by 3-isopropylmalate/(R)-2-methylmalate dehydratase large subunit: JMUB4039_0698; 3-isopropylmalate/(R)-2-methylmalate dehydratase small subunit: JMUB4039_0701.
(3) 2-Methylmaleate <=> D-erythro-3-Methylmalate. 2-Methylmaleate + H2O <=> D-erythro-3-Methylmalate (R03898, EC 4.2.1.35). Catalysed by 3-isopropylmalate/(R)-2-methylmalate dehydratase large subunit: JMUB4039_0698; 3-isopropylmalate/(R)-2-methylmalate dehydratase small subunit: JMUB4039_0701.
(4) D-erythro-3-Methylmalate <=> 2-Oxobutanoate. 2-Oxobutanoate + CO2 + NADH + H+ <=> D-erythro-3-Methylmalate + NAD+ (R00994, EC 1.1.1.85). Catalysed by 3-isopropylmalate dehydrogenase: JMUB4039_0711.

## Cysteine biosynthesis, methionine => cysteine (module M00609, partly present)
(1) L-Methionine <=> S-Adenosyl-L-methionine. Orthophosphate + Diphosphate + S-Adenosyl-L-methionine <=> ATP + L-Methionine + H2O (R00177, EC 2.5.1.6). Catalysed by S-adenosylmethionine synthetase: JMUB4039_1145.
(2) S-Adenosyl-L-methionine <=> S-Adenosyl-L-homocysteine. Reaction R10404.
(3) S-Adenosyl-L-homocysteine <=> S-Ribosyl-L-homocysteine. S-Adenosyl-L-homocysteine + H2O <=> S-Ribosyl-L-homocysteine + Adenine (R00194, EC 3.2.2.9). Catalysed by adenosylhomocysteine nucleosidase: JMUB4039_0289.
(4) S-Ribosyl-L-homocysteine <=> L-Homocysteine. S-Ribosyl-L-homocysteine <=> (S)-4,5-Dihydroxypentane-2,3-dione + L-Homocysteine (R01291, EC 4.4.1.21). Catalysed by S-ribosylhomocysteine lyase: JMUB4039_0631.
(5) L-Homocysteine <=> L-Cystathionine. Reaction R10305.
(6) L-Cystathionine <=> L-Cysteine. Reaction R01001.

## Pyrimidine deoxyribonucleotide biosynthesis, UDP => dTTP (module M00938, partly present)
(1) UDP <=> dUDP. Reaction R02018 (JMUB4039_1434, JMUB4039_1427), as in step 7 of module M00053.
(2) dUDP <=> dUTP. Reaction R02331.
(3) dUTP <=> dUMP. Reaction R02100.
(4) dUMP <=> dTMP. dUMP + 5,10-Methylenetetrahydrofolate <=> Dihydrofolate + dTMP (R02101, EC 2.1.1.45). Catalysed by thymidylate synthase: JMUB4039_1663.
(5) dTMP <=> dTDP. ATP + dTMP <=> ADP + dTDP (R02094, EC 2.7.4.9). Catalysed by dTMP kinase: JMUB4039_1832.
(6) dTDP <=> dTTP. Reaction R02093.

## Glycogen degradation, glycogen => glucose-6P (module M00855, partly present)
(1) Starch <=> D-Glucose 1-phosphate. Starch + Orthophosphate <=> Amylose + D-Glucose 1-phosphate (R02111, EC 2.4.1.1). Catalysed by glycogen phosphorylase: JMUB4039_1820, JMUB4039_2004; 4-alpha-glucanotransferase: JMUB4039_1011.
(2) D-Glucose 1-phosphate <=> D-Glucose 6-phosphate (R08639, EC 5.4.2.2). Catalysed by phosphoglucomutase: JMUB4039_2248.

## Guanine ribonucleotide degradation, GMP => Urate (module M00959, partly present)
(1) GMP <=> Guanosine. GMP + H2O <=> Guanosine + Orthophosphate (R01227, EC 3.1.3.5). Catalysed by 5'-nucleotidase / UDP-sugar diphosphatase: JMUB4039_0329, JMUB4039_2188.
(2) Guanosine <=> Guanine. Guanosine + Orthophosphate <=> Guanine + alpha-D-Ribose 1-phosphate (R02147, EC 2.4.2.1). Catalysed by purine-nucleoside phosphorylase: deoD; purine-nucleoside/S-methyl-5'-thioadenosine phosphorylase / adenosine deaminase: JMUB4039_0564.
(3) Guanine <=> Xanthine. Reaction R01676.
(4) Xanthine <=> Urate. Reaction R02103 or R02107.

## GDP-DDmanHep biosynthesis, sedoheptulose-7P => GDP-DDmanHep (module M01028, partly present)
(1) Sedoheptulose 7-phosphate <=> D-glycero-alpha-D-manno-Heptose 7-phosphate (R09769, EC 5.3.1.28). Catalysed by D-sedoheptulose 7-phosphate isomerase: JMUB4039_0858.
(2) D-glycero-alpha-D-manno-Heptose 7-phosphate <=> D-glycero-alpha-D-manno-Heptose 1,7-bisphosphate. Reaction R09770.
(3) D-glycero-alpha-D-manno-Heptose 1,7-bisphosphate <=> D-glycero-alpha-D-manno-Heptose 1-phosphate. D-glycero-alpha-D-manno-Heptose 1,7-bisphosphate + H2O <=> D-glycero-alpha-D-manno-Heptose 1-phosphate + Orthophosphate (R09771, EC 3.1.3.83). Catalysed by D-glycero-D-manno-heptose 1,7-bisphosphate phosphatase: JMUB4039_0044.
(4) D-glycero-alpha-D-manno-Heptose 1-phosphate <=> GDP-D-glycero-alpha-D-manno-heptose. Reaction R09772.

## GDP-Man biosynthesis, Fru-6P => GDP-Man (module M01000, partly present)
(1) D-Fructose 6-phosphate <=> D-Mannose 6-phosphate. D-Mannose 6-phosphate <=> D-Fructose 6-phosphate (R00772, EC 5.3.1.8). Catalysed by mannose-6-phosphate isomerase: JMUB4039_0291.
(2) D-Mannose 6-phosphate <=> D-Mannose 1-phosphate. Reaction R01818.
(3) D-Mannose 1-phosphate <=> GDP-mannose. GTP + D-Mannose 1-phosphate <=> Diphosphate + GDP-mannose (R00885, EC 2.7.7.13). Catalysed by mannose-1-phosphate guanylyltransferase: JMUB4039_0515.

## Further reactions
- 3-Oxopropanoate <=> 3-Hydroxypropanoate. 3-Hydroxypropanoate + NADP+ <=> 3-Oxopropanoate + NADPH + H+ (R09289, EC 1.1.1.-). Catalysed by 3-hydroxy acid dehydrogenase / malonic semialdehyde reductase: JMUB4039_1258.
- Acetaldehyde <=> Acetyl-CoA. Acetaldehyde + CoA + NAD+ <=> Acetyl-CoA + NADH + H+ (R00228, EC 1.2.1.10). Catalysed by acetaldehyde dehydrogenase / alcohol dehydrogenase: JMUB4039_0382.
- 5'-Methylthioadenosine <=> 5-Methylthio-D-ribose. 5'-Methylthioadenosine + H2O <=> Adenine + 5-Methylthio-D-ribose (R01401, EC 3.2.2.9). Catalysed by adenosylhomocysteine nucleosidase: JMUB4039_0289.
- 5'-Methylthioadenosine <=> S-Methyl-5-thio-D-ribose 1-phosphate. 5'-Methylthioadenosine + Orthophosphate <=> Adenine + S-Methyl-5-thio-D-ribose 1-phosphate (R01402, EC 2.4.2.28). Catalysed by purine-nucleoside/S-methyl-5'-thioadenosine phosphorylase / adenosine deaminase: JMUB4039_0564.
- alpha-D-Glucose 6-phosphate <=> beta-D-Glucose 6-phosphate (R02739, EC 5.3.1.9). Catalysed by glucose-6-phosphate isomerase: pgi.
- L-Glutamate <=> L-Glutamyl-tRNA(Glu). tRNA(Glu) + L-Glutamate + ATP <=> L-Glutamyl-tRNA(Glu) + Diphosphate + AMP (R05578, EC 6.1.1.17). Catalysed by glutamyl-tRNA synthetase: JMUB4039_1385.
- 2-Phosphoglycolate <=> Glycolate. 2-Phosphoglycolate + H2O <=> Glycolate + Orthophosphate (R01334, EC 3.1.3.18). Catalysed by phosphoglycolate phosphatase: JMUB4039_0965.
- Glycine <=> Ammonia. Glycine + Tetrahydrofolate + NAD+ <=> 5,10-Methylenetetrahydrofolate + Ammonia + CO2 + NADH + H+ (R01221, EC 1.4.1.27). Catalysed by dihydrolipoyl dehydrogenase: lpdA.
- Uridine <=> alpha-D-Ribose 1-phosphate. Uridine + Orthophosphate <=> Uracil + alpha-D-Ribose 1-phosphate (R01876, EC 2.4.2.2). Catalysed by pyrimidine-nucleoside phosphorylase: JMUB4039_1017.
- Adenylyl-[sulfur-carrier protein] <=> Thiocarboxy-[sulfur-carrier protein]. [Enzyme]-S-sulfanylcysteine + Adenylyl-[sulfur-carrier protein] + Reduced acceptor <=> AMP + Thiocarboxy-[sulfur-carrier protein] + [Enzyme]-cysteine + Acceptor (R07461, EC 2.8.1.4). Catalysed by tRNA uracil 4-sulfurtransferase: JMUB4039_1975.
- N-Succinyl-LL-2,6-diaminoheptanedioate <=> LL-2,6-Diaminoheptanedioate. N-Succinyl-LL-2,6-diaminoheptanedioate + H2O <=> Succinate + LL-2,6-Diaminoheptanedioate (R02734, EC 3.5.1.18). Catalysed by succinyl-diaminopimelate desuccinylase: JMUB4039_1521.
- Nicotinate D-ribonucleotide <=> Deamino-NAD+. ATP + Nicotinate D-ribonucleotide <=> Diphosphate + Deamino-NAD+ (R03005, EC 2.7.7.1). Catalysed by HTH-type transcriptional regulator, transcriptional repressor of NAD biosynthesis genes: JMUB4039_0434, JMUB4039_1972.
- Oxaloacetate + Propanoyl-CoA <=> 2-Methylcitrate. 2-Methylcitrate + CoA <=> Propanoyl-CoA + Oxaloacetate + H2O (R00931, EC 2.3.3.5). Catalysed by 2-methylcitrate synthase: JMUB4039_1560.
- (Z)-But-2-ene-1,2,3-tricarboxylate <=> (2S,3R)-3-Hydroxybutane-1,2,3-tricarboxylate. (2S,3R)-3-Hydroxybutane-1,2,3-tricarboxylate <=> (Z)-But-2-ene-1,2,3-tricarboxylate + H2O (R04425, EC 4.2.1.99). Catalysed by aconitate hydratase A / 2-methylisocitrate dehydratase: JMUB4039_1562.
- L-Leucine <=> 4-Methyl-2-oxopentanoate. L-Leucine + 2-Oxoglutarate <=> 4-Methyl-2-oxopentanoate + L-Glutamate (R01090, EC 2.6.1.42). Catalysed by branched-chain amino acid aminotransferase: JMUB4039_0308.
- D-Glyceraldehyde 3-phosphate + Pyruvate <=> 1-Deoxy-D-xylulose 5-phosphate. Pyruvate + D-Glyceraldehyde 3-phosphate <=> 1-Deoxy-D-xylulose 5-phosphate + CO2 (R05636, EC 2.2.1.7). Catalysed by 1-deoxy-D-xylulose-5-phosphate synthase: JMUB4039_1483.
- Indoleglycerol phosphate <=> Indole. Indoleglycerol phosphate <=> Indole + D-Glyceraldehyde 3-phosphate (R02340, EC 4.2.1.20). Catalysed by tryptophan synthase beta chain: trpB (JMUB4039_1112).
- 5,10-Methylenetetrahydrofolate <=> 5-Methyltetrahydrofolate. 5-Methyltetrahydrofolate + NAD+ <=> 5,10-Methylenetetrahydrofolate + NADH + H+ (R07168, EC 1.5.1.54). Catalysed by methylenetetrahydrofolate reductase (NADH): JMUB4039_0505.
- D-Glyceraldehyde 3-phosphate <=> 3-Phospho-D-glycerate. D-Glyceraldehyde 3-phosphate + NADP+ + H2O <=> 3-Phospho-D-glycerate + NADPH + H+ (R01058, EC 1.2.1.9). Catalysed by glyceraldehyde-3-phosphate dehydrogenase (NADP+): JMUB4039_2173.
